One subsystem of 1208 (emmaatlls/git_repository_emma), a genome-scale metabolic model of an organism or community that the file does not name: 4 reactions and 2 genes.
The model file names no subsystems; reactions are grouped by the subsystem or pathway that their identifiers have in BiGG, VMH, KEGG or MetaCyc, so a group may be only a fragment of its pathway.

1. Deamino-NAD+ nucleotidohydrolase, EC 3.6.1.22, 3.6.1.9
   Deamino-NAD+ + H2O → AMP + 2 H+ + Nicotinate D-ribonucleotide  (cytosol)
   Genes: GJPKOK_02383
   KEGG R03004; MetaNetX MNXR97624

2. 5'-nucleotidase, EC 3.1.3.-, 3.1.3.5
   H2O + Nicotinate D-ribonucleotide → Nicotinate D-ribonucleoside + Phosphate  (cytosol)
   Genes: GJPKOK_03458
   Rhea 30935, 30936; KEGG R03346; MetaNetX MNXR102027

3. Nicotinamide ribonucleotide phosphohydrolase, EC 3.1.3.-, 3.1.3.5
   H2O + NMN → Phosphate + N Ribosylnicotinamide  (cytosol)
   Genes: GJPKOK_03458
   Rhea 30815, 30816; KEGG R02323; MetaNetX MNXR101970

4. Purine nucleoside phosphorylase, EC 2.4.2.1
   Phosphate + N Ribosylnicotinamide ⇌ H+ + Nicotinamide + Alpha-D-Ribose 1-phosphate  (cytosol)
   KEGG R02294; MetaNetX MNXR103048

Subsystem: NAD Metabolism